SRR9220588.asm1 (Gibbons-Lab/2021_microbiome_course_data): Pyruvate metabolism
Organism: an organism or community that the file does not name
20 reactions and 42 genes.
The model file names no subsystems; reactions are grouped by the subsystem or pathway that their identifiers have in BiGG, VMH, KEGG or MetaCyc, so a group may be only a fragment of its pathway.

- Acetate + ATP ⇌ Acetyl-adenylate + Diphosphate in the cytosol. AADb, encoded by k141_47_135.
- Acetyl-adenylate + Coenzyme A ⇌ Acetyl-CoA + AMP in the cytosol. AADa, encoded by k141_47_135.
- Acetaldehyde + Coenzyme A + Nicotinamide adenine dinucleotide ⇌ Acetyl-CoA + H+ + Nicotinamide adenine dinucleotide - reduced in the cytosol. Acetaldehyde dehydrogenase (acetylating) (EC 1.2.1.10), encoded by k141_122_23 or k141_142_2 or k141_237_10 or k141_263_43.
- Acetyl-CoA + Phosphate ⇌ Acetyl phosphate + Coenzyme A in the cytosol. Phosphotransacetylase (EC 2.3.1.8), encoded by k141_132_4 or k141_263_46 or k141_77_42.
- Acetate + ATP ⇌ Acetyl phosphate + ADP in the cytosol. Acetate kinase (EC 2.7.2.1, 2.7.2.15), encoded by k141_272_35 or k141_77_41 or k141_92_20.
- Acetate + Succinyl-CoA ⇌ Acetyl-CoA + Succinate in the cytosol. Succinyl-CoA:acetate CoA transferase (EC 2.8.3.18), encoded by k141_64_4.
- Hydroxy ethyl Thiamin diphosphate + Lipoamide ⇌ S-Acetyldihydrolipoamide + Thiamine diphosphate in the cytosol. 2-alpha-Hydroxyethylthiamine diphosphate lipoamide, encoded by k141_249_23.
- Acetate + ATP + Coenzyme A → Acetyl-CoA + AMP + Diphosphate in the cytosol. Acetyl-CoA synthetase (EC 6.2.1.1), encoded by k141_47_135.
- L-Lactaldehyde + Nicotinamide adenine dinucleotide ⇌ H+ + Methylglyoxal + Nicotinamide adenine dinucleotide - reduced in the cytosol. Alcohol dehydrogenase (L-lactaldehyde) (EC 1.1.1.21, 1.1.1.6, 1.1.1.78), encoded by k141_12_28 or k141_237_15.
- Acetol cytosol + H+ + Nicotinamide adenine dinucleotide phosphate - reduced → (S)-Propane-1,2-diol + Nicotinamide adenine dinucleotide phosphate in the cytosol. Aldose reductase (acetol), encoded by k141_122_24 or k141_142_2.
- Flavin adenine dinucleotide oxidized + L-Malate → Flavin adenine dinucleotide reduced + Oxaloacetate in the cytosol. (S)-Malate:(acceptor) oxidoreductase (EC 1.1.5.4), encoded by k141_128_20.
- H+ + Oxaloacetate → CO2 + Pyruvate in the cytosol. Oxaloacetate decarboxylase (EC 1.1.1.38, 1.1.1.40, 4.1.1.3), encoded by k141_132_4 or k141_272_36.
- D-Lactate + Nicotinamide adenine dinucleotide ⇌ H+ + Nicotinamide adenine dinucleotide - reduced + Pyruvate in the cytosol. D-lactate dehydrogenase (EC 1.1.1.28), encoded by k141_230_4 or k141_36_46 or k141_52_9 or k141_73_18.
- Coenzyme A + Pyruvate → Acetyl-CoA + Formate in the cytosol. Pyruvate formate lyase (EC 2.3.1.54), encoded by k141_270_60 or k141_48_6 or k141_74_56 or (k141_270_60 and k141_48_7) or (k141_275_77 and k141_275_78) or (k141_275_78 and k141_74_56) or (k141_48_6 and k141_48_7) or (k141_48_7 and k141_92_19) or (k141_74_56 and k141_74_57) or (k141_270_60 and k141_48_6 and k141_48_7).
- Coenzyme A + Flavodoxin (oxidized) - obsolete + H+ + Pyruvate → Acetyl-CoA + CO2 + Flavodoxin (reduced) - obsolete in the cytosol. Pyruvate flavodoxin oxidoreductase (EC 1.2.7.-, 1.2.7.1), encoded by (k141_230_7 and k141_240_38) or (k141_230_7 and k141_64_30).
- Reduced glutathione + D-Lactaldehyde + Nicotinamide adenine dinucleotide ⇌ H+ + (R)-S-Lactoylglutathione + Nicotinamide adenine dinucleotide - reduced in the cytosol. D-Lactaldehyde NAD+ oxidoreductase (glutathione-formylating), encoded by k141_237_15.
- 2 Ferricytochrome c C42H52FeN8O6S2 + L-Lactate → 2 Ferrocytochrome c C42H53FeN8O6S2 + Pyruvate in the cytosol. L LACD, encoded by k141_274_58.
- ATP [cytosol] + H2O [cytosol] + Sodium [cytosol] → ADP [cytosol] + H+ [cytosol] + Sodium [extracellular space] + Phosphate [cytosol]. Sodium transport out via ABC system (EC 3.6.3.15, 3.6.3.7), encoded by k141_156_152.
- Acetaldehyde + H+ + Nicotinamide adenine dinucleotide - reduced ⇌ Ethanol + Nicotinamide adenine dinucleotide in the cytosol. Alcohol dehydrogenase  reverse rxn  acetaldehyde   ethanol (EC 1.1.1.1, 1.1.1.71), encoded by k141_145_22 or k141_210_11 or k141_237_15 or k141_266_10 or k141_270_24 or k141_271_5 or k141_62_22.
- Ethanol + Nicotinamide adenine dinucleotide ⇌ Acetaldehyde + H+ + Nicotinamide adenine dinucleotide - reduced in the cytosol. Alcohol dehydrogenase (ethanol) (EC 1.1.1.1, 1.1.1.71), encoded by k141_142_2 or k141_210_11 or k141_237_15 or k141_263_41 or k141_266_10.